Exchange and demand reactions in Cereibacter sphaeroides
Subsystem of Rhodobacter sphaeroides 265 (YiannisVasilas/Project), a genome-scale metabolic model of Cereibacter sphaeroides. It holds 236 reactions.

Boundary reactions, extracellular, leaves the system: L-Arginine; L-Histidine; L-Lysine; L-Cysteine; L-Glutamine; L-Leucine; L-Isoleucine; L-Valine; L-Methionine; D-Alanyl-D-alanine; Glutathione; Glutathionedisulfide; Cobamidecoenzyme; Cu2+; Zinc; Mn2; Co2; Heme; Thiosulfate; Molybdate; putrescine; spermidine; betaine; L-proline; choline; Maltose; D-Sorbitol; Mannitol; Glycerol; D-Ribose; D-Xylose; D-Fructose; L-Glutamate; L-Aspartate; L-Asparagine; Sodium; Calcium; CO2; Succinate; (S)-Malate; Fumarate; Pyruvate; 2-Oxobutanoate; 2-Oxopentanoicacid; 3'-UMP; 3'-GMP; 3'-CMP; D-Alanine; L-Alanine; Glycine; D-Mannose; Nickel; Acetate; L-Phenylalanine; L-Tryptophan; L-Serine; Glyoxylate; Formate; Formaldehyde; Urea; beta-Alanine; Uracil; Cytosine; Benzoate; (R)-Lactate; (S)-Lactate; (R)-Malate; D-Gluconicacid; D-Glucuronate; Potassium; Adenine; Thymine; Guanine; Riboflavin; Hypoxanthine; Xanthine; 5,6-Dihydrouracil; Cobinamide; Taurine; D-Glycerate; Ethanol; Hydrogen; D-Phenylalanine; Nitrite; Nitrate; Nitrogen; Propanoate; D-Arabitol; L-Cysteate; D-Aspartate; 2',3'-CyclicAMP; 2',3'-CyclicUMP; 2',3'-CyclicGMP; Cholinephosphate; Ribitol; Glycolate; 2-Oxoglutarate; 4-Hydroxy-2-oxoglutarate; D-Altronate; Cys-Gly; Hippurate; Chitobiose; D-1-Aminopropan-2-olO-phosphate; (R)-2-Methylmalate; 3-Phospho-D-glycerate; Hydrogensulfide; Photon; Dimethylsulfoxide; Dimethylsulfide; Methanol; 5'-Methylthioadenosine; Glycolaldehyde; Methanethiol; meso-Tartaricacid; 4-Coumarate; Selenide; 5-Methylcytosine; Aminoacetaldehyde; Ethanolamine; Dethiobiotin; 5'-Deoxyadenosine; H; 3-Sulfopyruvate; 4-Aminobutyraldehyde; D-Proline; Sulfite; 2-Hydroxybutanoic acid; 2-Methylmaleate; (S,S)-Tartaric acid; 3-Oxalomalate; Palatinose; (R,R)-Tartaric acid; Citramalate; Dextrin; 4-Hydroxyphenylacetate; Tyramine; Acetoin; 5-Aminopentanoate; Malonate; 4-Aminobutanoate; D-Galacturonate; Uridine; Inosine; Thymidine; Butanoic acid; Acetoacetate; beta-Hydroxy Butyric Acid; 5-Dehydro-D-gluconate; D-Galactonolactone; Glycyl-L-Proline.
Boundary reactions, extracellular, leaves the system: L-Alanyl-Glycine; Glycyl-L-Aspartic Acid; Succinamic Acid; L-Alaninamide; Urate; Xanthosine; Guanosine; Cytidine; N-Acetyl-D-glucosamine; Agmatine; L-Citrulline; D-Glutamate; L-Tyrosine; Met-Ala; Gly-Met; Gly-Glu; Gly-Gln; Gly-Asn; Ala-Thr; Ala-Leu; Ala-His; Ala-Glu; Ala-Gln; Ala-Asp; D-lactamide; L-lactamide; Allantoin; Histamine; D-Serine; D-Lysine; D-Asparagine; Triphosphate; Diphosphate; glycerol-3-phosphate; Carbamoyl phosphate; 2-Phospho-D-glycerate; GMP; Phosphoenolpyruvate; D-Glucose 6-phosphate; D-Glucosamine 6-phosphate; CMP; D-Mannose 6-phosphate; O-Phospho-L-serine; UMP; dTMP; Trimetaphosphate; Glycerol 2-phosphate; 2-Phosphoglycolate; 6-Phospho-D-gluconate; 3',5'-Cyclic CMP; L-Arginine phosphate; D-O-Phosphoserine; Phosphotyrosine; Phosphocreatine; Ethanolamine phosphate; Sulfur; D-Cysteine; Tetrathionate; 2-Deoxy-D-glucose 6-phosphate; 2-Deoxy-D-glucose; Glycogen; 3-Hydroxypropanoate; Creatine; Phosphonoacetate; L-Threonine O-3-phosphate; L-Cystathionine; D-Methionine; Hypotaurine; D-Galactarate; Methyl D-lactate.
Boundary reactions, extracellular, both ways: Fe2; sulfate; Orthophosphate; H2O; Oxygen; Magnesium; Biotin; Nicotinate; thiamine.
Boundary reactions, extracellular, enters the system: NH3; D-Glucose.
Boundary reactions, cytosol, leaves the system: 3,4,3',4'-Tetrahydrospirilloxanthin; Poly-beta-hydroxybutyrate; Glycogen; Isopentenyldiphosphate; Amorphadiene.